Biosynthesis of amino acids - Azospirillum ramasamyi
KEGG pathway azm01230
Organism: Azospirillum ramasamyi (Prokaryotes > Bacteria > Alphaproteobacteria > Azospirillum)
Derived from the reference map by orthology, which does not show that the pathway is active here.
Class: Pathway map

This map presents a modular architecture of the biosynthesis pathways of twenty amino acids, which may be viewed as consisting of the core part and its extensions. The core part is the KEGG module for conversion of three-carbon compounds from glyceraldehyde-3P to pyruvate, together with the pathways around serine and glycine. This KEGG module is the most conserved one in the KEGG MODULE database and is found in almost all the completely sequenced genomes. The extensions are the pathways containing the reaction modules RM001, RM033, RM032, and RM002 for biosynthesis of branched-chain amino acids (left) and basic amino acids (bottom), and the pathways for biosynthesis of histidine and aromatic amino acids (top right). It is interesting to note that the so-called essential amino acids that cannot be synthesized in human and other organisms generally appear in these extensions. Furthermore, the bottom extension of basic amino acids appears to be most divergent containing multiple pathways for lysine biosynthesis and multiple gene sets for arginine biosynthesis.

Valine/isoleucine biosynthesis, pyruvate => valine / 2-oxobutanoate => isoleucine (module M00019, complete in this genome):
(1) Pyruvate => (S)-2-Acetolactate. (S)-2-Acetolactate + CO2 <=> 2 Pyruvate (R00226, EC 2.2.1.6). Catalysed by acetolactate synthase I/II/III large subunit: DM194_08165, DM194_18435; acetolactate synthase I/III small subunit: DM194_08160.
(2) (S)-2-Acetolactate <=> 3-Hydroxy-3-methyl-2-oxobutanoic acid (R05071, EC 1.1.1.86). Catalysed by ketol-acid reductoisomerase: DM194_08155.
(3) 3-Hydroxy-3-methyl-2-oxobutanoic acid => (R)-2,3-Dihydroxy-3-methylbutanoate. (R)-2,3-Dihydroxy-3-methylbutanoate + NADP+ <=> 3-Hydroxy-3-methyl-2-oxobutanoic acid + NADPH + H+ (R04440, EC 1.1.1.86). Catalysed by ketol-acid reductoisomerase: DM194_08155.
- Alternative to steps 2-3: (S)-2-Acetolactate => (R)-2,3-Dihydroxy-3-methylbutanoate. (R)-2,3-Dihydroxy-3-methylbutanoate + NADP+ <=> (S)-2-Acetolactate + NADPH + H+ (R04439, EC 1.1.1.86). Catalysed by ketol-acid reductoisomerase: DM194_08155.
(4) (R)-2,3-Dihydroxy-3-methylbutanoate => 3-Methyl-2-oxobutanoic acid. (R)-2,3-Dihydroxy-3-methylbutanoate <=> 3-Methyl-2-oxobutanoic acid + H2O (R04441, EC 4.2.1.9). Catalysed by dihydroxy-acid dehydratase: DM194_23960.
(5) 3-Methyl-2-oxobutanoic acid <=> L-Valine. L-Valine + 2-Oxoglutarate <=> 3-Methyl-2-oxobutanoic acid + L-Glutamate (R01214, EC 2.6.1.42). Catalysed by branched-chain amino acid aminotransferase: DM194_10780, DM194_18120.
(6) New starting compound: 2-Oxobutanoate => (S)-2-Aceto-2-hydroxybutanoate. Pyruvate + 2-Oxobutanoate <=> (S)-2-Aceto-2-hydroxybutanoate + CO2 (R08648, EC 2.2.1.6). Catalysed by acetolactate synthase I/II/III large subunit: DM194_08165, DM194_18435; acetolactate synthase I/III small subunit: DM194_08160.
(7) (S)-2-Aceto-2-hydroxybutanoate <=> (R)-3-Hydroxy-3-methyl-2-oxopentanoate (R05069, EC 1.1.1.86). Catalysed by ketol-acid reductoisomerase: DM194_08155.
(8) (R)-3-Hydroxy-3-methyl-2-oxopentanoate => (R)-2,3-Dihydroxy-3-methylpentanoate. (R)-2,3-Dihydroxy-3-methylpentanoate + NADP+ <=> (R)-3-Hydroxy-3-methyl-2-oxopentanoate + NADPH + H+ (R05068, EC 1.1.1.86). Catalysed by ketol-acid reductoisomerase: DM194_08155.
(9) (R)-2,3-Dihydroxy-3-methylpentanoate => (S)-3-Methyl-2-oxopentanoic acid. (R)-2,3-Dihydroxy-3-methylpentanoate <=> (S)-3-Methyl-2-oxopentanoic acid + H2O (R05070, EC 4.2.1.9). Catalysed by dihydroxy-acid dehydratase: DM194_23960.
(10) (S)-3-Methyl-2-oxopentanoic acid <=> L-Isoleucine. L-Isoleucine + 2-Oxoglutarate <=> (S)-3-Methyl-2-oxopentanoic acid + L-Glutamate (R02199, EC 2.6.1.42). Catalysed by branched-chain amino acid aminotransferase: DM194_10780, DM194_18120.

Lysine biosynthesis, succinyl-DAP pathway, aspartate => lysine (module M00016, complete in this genome):
(1) L-Aspartate => 4-Phospho-L-aspartate. ATP + L-Aspartate <=> ADP + 4-Phospho-L-aspartate (R00480, EC 2.7.2.4). Catalysed by aspartate kinase: DM194_11010.
(2) 4-Phospho-L-aspartate => L-Aspartate 4-semialdehyde. L-Aspartate 4-semialdehyde + Orthophosphate + NADP+ <=> 4-Phospho-L-aspartate + NADPH + H+ (R02291, EC 1.2.1.11). Catalysed by aspartate-semialdehyde dehydrogenase: DM194_04210, DM194_09235.
(3) L-Aspartate 4-semialdehyde => (2S,4S)-4-Hydroxy-2,3,4,5-tetrahydrodipicolinate. L-Aspartate 4-semialdehyde + Pyruvate <=> (2S,4S)-4-Hydroxy-2,3,4,5-tetrahydrodipicolinate + H2O (R10147, EC 4.3.3.7). Catalysed by 4-hydroxy-tetrahydrodipicolinate synthase: DM194_04095, DM194_21155.
(4) (2S,4S)-4-Hydroxy-2,3,4,5-tetrahydrodipicolinate => 2,3,4,5-Tetrahydrodipicolinate. 2,3,4,5-Tetrahydrodipicolinate + NAD+ + H2O <=> (2S,4S)-4-Hydroxy-2,3,4,5-tetrahydrodipicolinate + NADH + H+ (R04198, EC 1.17.1.8). Catalysed by 4-hydroxy-tetrahydrodipicolinate reductase: DM194_23315. Alternatively: 2,3,4,5-Tetrahydrodipicolinate + NADP+ + H2O <=> (2S,4S)-4-Hydroxy-2,3,4,5-tetrahydrodipicolinate + NADPH + H+ (R04199, EC 1.17.1.8). Catalysed by 4-hydroxy-tetrahydrodipicolinate reductase: DM194_23315.
(5) 2,3,4,5-Tetrahydrodipicolinate => N-Succinyl-2-L-amino-6-oxoheptanedioate. Succinyl-CoA + 2,3,4,5-Tetrahydrodipicolinate + H2O <=> CoA + N-Succinyl-2-L-amino-6-oxoheptanedioate (R04365, EC 2.3.1.117). Catalysed by 2,3,4,5-tetrahydropyridine-2,6-dicarboxylate N-succinyltransferase: dapD (DM194_01230).
(6) N-Succinyl-2-L-amino-6-oxoheptanedioate => N-Succinyl-LL-2,6-diaminoheptanedioate. N-Succinyl-LL-2,6-diaminoheptanedioate + 2-Oxoglutarate <=> N-Succinyl-2-L-amino-6-oxoheptanedioate + L-Glutamate (R04475, EC 2.6.1.17). Catalysed by acetylornithine/N-succinyldiaminopimelate aminotransferase: DM194_00670; N-succinyldiaminopimelate aminotransferase: DM194_17730.
(7) N-Succinyl-LL-2,6-diaminoheptanedioate => LL-2,6-Diaminoheptanedioate. N-Succinyl-LL-2,6-diaminoheptanedioate + H2O <=> Succinate + LL-2,6-Diaminoheptanedioate (R02734, EC 3.5.1.18). Catalysed by succinyl-diaminopimelate desuccinylase: DM194_01225, DM194_25060.
(8) LL-2,6-Diaminoheptanedioate <=> meso-2,6-Diaminoheptanedioate (R02735, EC 5.1.1.7). Catalysed by diaminopimelate epimerase: DM194_02610.
(9) meso-2,6-Diaminoheptanedioate => L-Lysine. meso-2,6-Diaminoheptanedioate <=> L-Lysine + CO2 (R00451, EC 4.1.1.20). Catalysed by diaminopimelate decarboxylase: lysA (DM194_24235).

Methionine biosynthesis, aspartate => homoserine => methionine (module M00017, complete in this genome):
(1) L-Aspartate => 4-Phospho-L-aspartate. Reaction R00480 (DM194_11010), as in step 1 of module M00016.
(2) 4-Phospho-L-aspartate => L-Aspartate 4-semialdehyde. Reaction R02291 (DM194_04210, DM194_09235), as in step 2 of module M00016.
(3) L-Aspartate 4-semialdehyde => L-Homoserine. L-Homoserine + NAD+ <=> L-Aspartate 4-semialdehyde + NADH + H+ (R01773, EC 1.1.1.3). Catalysed by homoserine dehydrogenase: DM194_05980. Alternatively: L-Homoserine + NADP+ <=> L-Aspartate 4-semialdehyde + NADPH + H+ (R01775, EC 1.1.1.3). Catalysed by homoserine dehydrogenase: DM194_05980.
(4) L-Homoserine => O-Succinyl-L-homoserine. Succinyl-CoA + L-Homoserine <=> CoA + O-Succinyl-L-homoserine (R01777, EC 2.3.1.46). Catalysed by homoserine O-acetyltransferase/O-succinyltransferase: DM194_13350, DM194_16240.
(5) O-Succinyl-L-homoserine => L-Cystathionine. O-Succinyl-L-homoserine + L-Cysteine <=> L-Cystathionine + Succinate (R03260, EC 2.5.1.48). Catalysed by cystathionine gamma-synthase: DM194_19440.
(6) From the product of step 3: L-Homoserine => O-Phospho-L-homoserine. ATP + L-Homoserine <=> ADP + O-Phospho-L-homoserine (R01771, EC 2.7.1.39). Catalysed by homoserine kinase type II: DM194_04805.
(7) O-Phospho-L-homoserine => L-Cystathionine. Reaction R13363. No gene is listed for this step.
(8) L-Cystathionine => L-Homocysteine. L-Cystathionine + H2O <=> L-Homocysteine + Ammonia + Pyruvate (R01286, EC 4.4.1.13). Catalysed by cysteine-S-conjugate beta-lyase: metC (DM194_06175).
(9) L-Homocysteine => L-Methionine. 5-Methyltetrahydrofolate + L-Homocysteine <=> Tetrahydrofolate + L-Methionine (R00946, EC 2.1.1.13). Catalysed by 5-methyltetrahydrofolate--homocysteine methyltransferase: metH (DM194_02780).

Histidine biosynthesis, PRPP => histidine (module M00026, complete in this genome):
(1) 5-Phospho-alpha-D-ribose 1-diphosphate => 1-(5-Phospho-D-ribosyl)-ATP. 1-(5-Phospho-D-ribosyl)-ATP + Diphosphate <=> ATP + 5-Phospho-alpha-D-ribose 1-diphosphate (R01071, EC 2.4.2.17). Catalysed by ATP phosphoribosyltransferase: DM194_23115; ATP phosphoribosyltransferase regulatory subunit: DM194_17280.
(2) 1-(5-Phospho-D-ribosyl)-ATP => Phosphoribosyl-AMP. 1-(5-Phospho-D-ribosyl)-ATP + H2O <=> Phosphoribosyl-AMP + Diphosphate (R04035, EC 3.6.1.31). Catalysed by phosphoribosyl-ATP pyrophosphohydrolase: hisE (DM194_08120), DM194_11810.
(3) Phosphoribosyl-AMP => 5-(5-Phospho-D-ribosylaminoformimino)-1-(5-phosphoribosyl)-imidazole-4-carboxamide. Phosphoribosyl-AMP + H2O <=> 5-(5-Phospho-D-ribosylaminoformimino)-1-(5-phosphoribosyl)-imidazole-4-carboxamide (R04037, EC 3.5.4.19). Catalysed by phosphoribosyl-AMP cyclohydrolase: DM194_06180.
(4) 5-(5-Phospho-D-ribosylaminoformimino)-1-(5-phosphoribosyl)-imidazole-4-carboxamide <=> N-(5'-Phospho-D-1'-ribulosylformimino)-5-amino-1-(5''-phospho-D-ribosyl)-4-imidazolecarboxamide (R04640, EC 5.3.1.16). Catalysed by phosphoribosylformimino-5-aminoimidazole carboxamide ribotide isomerase: hisA (DM194_11800), DM194_22130.
(5) N-(5'-Phospho-D-1'-ribulosylformimino)-5-amino-1-(5''-phospho-D-ribosyl)-4-imidazolecarboxamide => D-erythro-1-(Imidazol-4-yl)glycerol 3-phosphate. N-(5'-Phospho-D-1'-ribulosylformimino)-5-amino-1-(5''-phospho-D-ribosyl)-4-imidazolecarboxamide + L-Glutamine <=> D-erythro-1-(Imidazol-4-yl)glycerol 3-phosphate + 1-(5'-Phosphoribosyl)-5-amino-4-imidazolecarboxamide + L-Glutamate (R04558, EC 4.3.2.10). Catalysed by imidazole glycerol-phosphate synthase subunit HisF: DM194_11805; imidazole glycerol-phosphate synthase subunit HisH: DM194_11790.
(6) D-erythro-1-(Imidazol-4-yl)glycerol 3-phosphate => 3-(Imidazol-4-yl)-2-oxopropyl phosphate. D-erythro-1-(Imidazol-4-yl)glycerol 3-phosphate <=> 3-(Imidazol-4-yl)-2-oxopropyl phosphate + H2O (R03457, EC 4.2.1.19). Catalysed by imidazoleglycerol-phosphate dehydratase: DM194_11785.
(7) 3-(Imidazol-4-yl)-2-oxopropyl phosphate => L-Histidinol phosphate. L-Histidinol phosphate + 2-Oxoglutarate <=> 3-(Imidazol-4-yl)-2-oxopropyl phosphate + L-Glutamate (R03243, EC 2.6.1.9). Catalysed by histidinol-phosphate aminotransferase: DM194_06150, DM194_16250.
(8) L-Histidinol phosphate => L-Histidinol. L-Histidinol phosphate + H2O <=> L-Histidinol + Orthophosphate (R03013, EC 3.1.3.15). Catalysed by histidinol-phosphatase: hisN (DM194_00730).
(9) L-Histidinol => L-Histidinal. L-Histidinol + NAD+ <=> L-Histidinal + NADH + H+ (R03012, EC 1.1.1.23). Catalysed by histidinol dehydrogenase: hisD (DM194_23120).
(10) L-Histidinal => L-Histidine. L-Histidinal + H2O + NAD+ <=> L-Histidine + NADH + H+ (R01163, EC 1.1.1.23). Catalysed by histidinol dehydrogenase: hisD.

Shikimate pathway, phosphoenolpyruvate + erythrose-4P => chorismate (module M00022, complete in this genome):
(1) Phosphoenolpyruvate + D-Erythrose 4-phosphate => 2-Dehydro-3-deoxy-D-arabino-heptonate 7-phosphate. Phosphoenolpyruvate + D-Erythrose 4-phosphate + H2O <=> 2-Dehydro-3-deoxy-D-arabino-heptonate 7-phosphate + Orthophosphate (R01826, EC 2.5.1.54). Catalysed by 3-deoxy-7-phosphoheptulonate synthase: DM194_16640.
(2) 2-Dehydro-3-deoxy-D-arabino-heptonate 7-phosphate => 3-Dehydroquinate. 2-Dehydro-3-deoxy-D-arabino-heptonate 7-phosphate <=> 3-Dehydroquinate + Orthophosphate (R03083, EC 4.2.3.4). Catalysed by 3-dehydroquinate synthase: DM194_11225.
(3) 3-Dehydroquinate => 3-Dehydroshikimate. 3-Dehydroquinate <=> 3-Dehydroshikimate + H2O (R03084, EC 4.2.1.10). Catalysed by 3-dehydroquinate dehydratase II: aroQ (DM194_03505).
(4) 3-Dehydroshikimate => Shikimate. Shikimate + NADP+ <=> 3-Dehydroshikimate + NADPH + H+ (R02413, EC 1.1.1.25). Catalysed by shikimate dehydrogenase: DM194_11715.
(5) Shikimate => Shikimate 3-phosphate. ATP + Shikimate <=> ADP + Shikimate 3-phosphate (R02412, EC 2.7.1.71). Catalysed by shikimate kinase: DM194_11230.
(6) Shikimate 3-phosphate => 5-O-(1-Carboxyvinyl)-3-phosphoshikimate. Phosphoenolpyruvate + Shikimate 3-phosphate <=> Orthophosphate + 5-O-(1-Carboxyvinyl)-3-phosphoshikimate (R03460, EC 2.5.1.19). Catalysed by 3-phosphoshikimate 1-carboxyvinyltransferase: aroA (DM194_00445).
(7) 5-O-(1-Carboxyvinyl)-3-phosphoshikimate => Chorismate. 5-O-(1-Carboxyvinyl)-3-phosphoshikimate <=> Chorismate + Orthophosphate (R01714, EC 4.2.3.5). Catalysed by chorismate synthase: DM194_08345.

Tryptophan biosynthesis, chorismate => tryptophan (module M00023, complete in this genome):
(1) Chorismate => Anthranilate. Chorismate + Ammonia <=> Anthranilate + Pyruvate + H2O (R00985, EC 4.1.3.27). Catalysed by anthranilate synthase component I: DM194_03795; anthranilate synthase component II: DM194_04065; anthranilate synthase: DM194_05210. Alternatively: Chorismate + L-Glutamine <=> Anthranilate + Pyruvate + L-Glutamate (R00986, EC 4.1.3.27). Catalysed by anthranilate synthase component I: DM194_03795; anthranilate synthase component II: DM194_04065; anthranilate synthase: DM194_05210.
(2) Anthranilate => N-(5-Phospho-D-ribosyl)anthranilate. N-(5-Phospho-D-ribosyl)anthranilate + Diphosphate <=> Anthranilate + 5-Phospho-alpha-D-ribose 1-diphosphate (R01073, EC 2.4.2.18). Catalysed by anthranilate phosphoribosyltransferase: trpD (DM194_04060).
(3) N-(5-Phospho-D-ribosyl)anthranilate <=> 1-(2-Carboxyphenylamino)-1-deoxy-D-ribulose 5-phosphate (R03509, EC 5.3.1.24). Catalysed by phosphoribosylanthranilate isomerase: DM194_10410.
(4) 1-(2-Carboxyphenylamino)-1-deoxy-D-ribulose 5-phosphate => Indoleglycerol phosphate. 1-(2-Carboxyphenylamino)-1-deoxy-D-ribulose 5-phosphate <=> Indoleglycerol phosphate + CO2 + H2O (R03508, EC 4.1.1.48). Catalysed by indole-3-glycerol phosphate synthase: DM194_04055.
(5) Indoleglycerol phosphate => L-Tryptophan. L-Serine + Indoleglycerol phosphate <=> L-Tryptophan + D-Glyceraldehyde 3-phosphate + H2O (R02722, EC 4.2.1.20). Catalysed by tryptophan synthase alpha chain: DM194_11290; tryptophan synthase beta chain: trpB (DM194_11285).

Ornithine biosynthesis, glutamate => ornithine (module M00028, complete in this genome):
(1) L-Glutamate => N-Acetyl-L-glutamate. Acetyl-CoA + L-Glutamate <=> CoA + N-Acetyl-L-glutamate (R00259, EC 2.3.1.1). Catalysed by glutamate N-acetyltransferase / amino-acid N-acetyltransferase: DM194_00640.
(2) N-Acetyl-L-glutamate => N-Acetyl-L-glutamate 5-phosphate. ATP + N-Acetyl-L-glutamate <=> ADP + N-Acetyl-L-glutamate 5-phosphate (R02649, EC 2.7.2.8). Catalysed by acetylglutamate kinase: argB (DM194_01320).
(3) N-Acetyl-L-glutamate 5-phosphate => N-Acetyl-L-glutamate 5-semialdehyde. N-Acetyl-L-glutamate 5-semialdehyde + Orthophosphate + NADP+ <=> N-Acetyl-L-glutamate 5-phosphate + NADPH + H+ (R03443, EC 1.2.1.38). Catalysed by N-acetyl-gamma-glutamyl-phosphate reductase: DM194_15325.
(4) N-Acetyl-L-glutamate 5-semialdehyde => N-Acetylornithine. N-Acetylornithine + 2-Oxoglutarate <=> N-Acetyl-L-glutamate 5-semialdehyde + L-Glutamate (R02283, EC 2.6.1.11). Catalysed by acetylornithine/N-succinyldiaminopimelate aminotransferase: DM194_00670.
(5) N-Acetylornithine => L-Ornithine. N-Acetylornithine + H2O <=> Acetate + L-Ornithine (R00669, EC 3.5.1.16). Catalysed by acetylornithine deacetylase: DM194_17860, argE (DM194_21050). Alternatively: N-Acetylornithine + L-Glutamate <=> L-Ornithine + N-Acetyl-L-glutamate (R02282, EC 2.3.1.35). Catalysed by glutamate N-acetyltransferase / amino-acid N-acetyltransferase: DM194_00640.

Glycolysis, core module involving three-carbon compounds (module M00002, complete in this genome):
(1) Glycerone phosphate <=> D-Glyceraldehyde 3-phosphate. D-Glyceraldehyde 3-phosphate <=> Glycerone phosphate (R01015, EC 5.3.1.1). Catalysed by triosephosphate isomerase (TIM): DM194_05185.
(2) D-Glyceraldehyde 3-phosphate <=> 3-Phospho-D-glyceroyl phosphate. D-Glyceraldehyde 3-phosphate + Orthophosphate + NAD+ <=> 3-Phospho-D-glyceroyl phosphate + NADH + H+ (R01061, EC 1.2.1.12). Catalysed by glyceraldehyde 3-phosphate dehydrogenase (phosphorylating): gap (DM194_03015), gap (DM194_20010).
(3) 3-Phospho-D-glyceroyl phosphate <=> 3-Phospho-D-glycerate. ATP + 3-Phospho-D-glycerate <=> ADP + 3-Phospho-D-glyceroyl phosphate (R01512, EC 2.7.2.3). Catalysed by phosphoglycerate kinase: pgk (DM194_09850).
(4) 3-Phospho-D-glycerate <=> 2-Phospho-D-glycerate. 2-Phospho-D-glycerate <=> 3-Phospho-D-glycerate (R01518, EC 5.4.2.11, 5.4.2.12). Catalysed by 2,3-bisphosphoglycerate-dependent phosphoglycerate mutase: DM194_13725; 2,3-bisphosphoglycerate-independent phosphoglycerate mutase: DM194_08935; 2,3-bisphosphoglycerate-dependent phosphoglycerate mutase: DM194_18715.
(5) 2-Phospho-D-glycerate <=> Phosphoenolpyruvate. 2-Phospho-D-glycerate <=> Phosphoenolpyruvate + H2O (R00658, EC 4.2.1.11). Catalysed by enolase 1/2/3: DM194_15820.
(6) Phosphoenolpyruvate => Pyruvate. ATP + Pyruvate <=> ADP + Phosphoenolpyruvate (R00200, EC 2.7.1.40). Catalysed by pyruvate kinase: pyk (DM194_15520), pyk (DM194_15915), pyk (DM194_23800).

Pentose phosphate pathway, non-oxidative phase, fructose-6P => ribose-5P (module M00007, complete in this genome):
(1) D-Fructose 6-phosphate + D-Glyceraldehyde 3-phosphate <=> D-Erythrose 4-phosphate + D-Xylulose 5-phosphate (R01067, EC 2.2.1.1). Catalysed by transketolase: tkt (DM194_03020), DM194_15650, DM194_15655, tkt (DM194_20755).
(2) D-Erythrose 4-phosphate + D-Fructose 6-phosphate <=> Sedoheptulose 7-phosphate + D-Glyceraldehyde 3-phosphate. Sedoheptulose 7-phosphate + D-Glyceraldehyde 3-phosphate <=> D-Erythrose 4-phosphate + D-Fructose 6-phosphate (R08575, EC 2.2.1.2). Catalysed by transaldolase: fsa (DM194_09785).
(3) Sedoheptulose 7-phosphate + D-Glyceraldehyde 3-phosphate <=> D-Ribose 5-phosphate + D-Xylulose 5-phosphate (R01641, EC 2.2.1.1). Catalysed by transketolase: tkt, DM194_15650, DM194_15655.
(4) D-Xylulose 5-phosphate <=> D-Ribulose 5-phosphate. D-Ribulose 5-phosphate <=> D-Xylulose 5-phosphate (R01529, EC 5.1.3.1). Catalysed by ribulose-phosphate 3-epimerase: DM194_04750.
(5) D-Ribulose 5-phosphate <=> D-Ribose 5-phosphate. D-Ribose 5-phosphate <=> D-Ribulose 5-phosphate (R01056, EC 5.3.1.6). Catalysed by ribose 5-phosphate isomerase B: rpiB (DM194_03220).

Serine biosynthesis, glycerate-3P => serine (module M00020, complete in this genome):
(1) 3-Phospho-D-glycerate <=> 3-Phosphonooxypyruvate. 3-Phospho-D-glycerate + NAD+ <=> 3-Phosphonooxypyruvate + NADH + H+ (R01513, EC 1.1.1.95). Catalysed by D-3-phosphoglycerate dehydrogenase / 2-oxoglutarate reductase: DM194_03370.
(2) 3-Phosphonooxypyruvate <=> O-Phospho-L-serine. O-Phospho-L-serine + 2-Oxoglutarate <=> 3-Phosphonooxypyruvate + L-Glutamate (R04173, EC 2.6.1.52). Catalysed by phosphoserine aminotransferase: DM194_19145.
(3) O-Phospho-L-serine => L-Serine. O-Phospho-L-serine + H2O <=> L-Serine + Orthophosphate (R00582, EC 3.1.3.3). Catalysed by phosphoserine phosphatase: serB (DM194_08180).

Phenylalanine biosynthesis, chorismate => phenylpyruvate => phenylalanine (module M00024, complete in this genome):
(1) Chorismate <=> Prephenate (R01715, EC 5.4.99.5). Catalysed by chorismate mutase / prephenate dehydratase: pheA (DM194_16245).
(2) Prephenate => Phenylpyruvate. Prephenate <=> Phenylpyruvate + H2O + CO2 (R01373, EC 4.2.1.51). Catalysed by prephenate dehydratase: DM194_00740; chorismate mutase / prephenate dehydratase: pheA.
(3) Phenylpyruvate => L-Phenylalanine. L-Phenylalanine + 2-Oxoglutarate <=> Phenylpyruvate + L-Glutamate (R00694, EC 2.6.1.1, 2.6.1.57, 2.6.1.9). Catalysed by aspartate aminotransferase: DM194_10710; histidinol-phosphate aminotransferase: DM194_06150, DM194_16250; aromatic-amino-acid transaminase: DM194_16830.

Tyrosine biosynthesis, chorismate => arogenate => tyrosine (module M00040, complete in this genome):
(1) Chorismate => Prephenate. Reaction R01715 (pheA), as in step 1 of module M00024.
(2) Prephenate => L-Arogenate. Oxaloacetate + L-Arogenate <=> L-Aspartate + Prephenate (R01731, EC 2.6.1.57). Catalysed by aromatic-amino-acid transaminase: DM194_16830.
(3) L-Arogenate => L-Tyrosine. L-Arogenate + NAD+ <=> L-Tyrosine + CO2 + NADH + H+ (R00732, EC 1.3.1.43). Catalysed by cyclohexadieny/prephenate dehydrogenase: DM194_23360.

Citrate cycle, first carbon oxidation, oxaloacetate => 2-oxoglutarate (module M00010, complete in this genome):
(1) Oxaloacetate + Acetyl-CoA => Citrate. Citrate + CoA <=> Acetyl-CoA + H2O + Oxaloacetate (R00351, EC 2.3.3.1). Catalysed by citrate synthase: gltA (DM194_04020), gltA (DM194_25235).
(2) Citrate => Isocitrate. Citrate <=> cis-Aconitate + H2O (R01325, EC 4.2.1.3). Catalysed by aconitate hydratase: acnA (DM194_09450); aconitate hydratase 2 / 2-methylisocitrate dehydratase: acnB (DM194_17460). Then: Isocitrate <=> cis-Aconitate + H2O (R01900, EC 4.2.1.3). Catalysed by aconitate hydratase: acnA; aconitate hydratase 2 / 2-methylisocitrate dehydratase: acnB. Alternatively: Citrate <=> Isocitrate (R01324, EC 4.2.1.3). Catalysed by aconitate hydratase: acnA; aconitate hydratase 2 / 2-methylisocitrate dehydratase: acnB.
(3) Isocitrate => 2-Oxoglutarate. Isocitrate + NADP+ <=> Oxalosuccinate + NADPH + H+ (R01899, EC 1.1.1.42). Catalysed by isocitrate dehydrogenase: DM194_06565, DM194_06600. Then: Oxalosuccinate <=> 2-Oxoglutarate + CO2 (R00268, EC 1.1.1.42). Catalysed by isocitrate dehydrogenase: DM194_06565, DM194_06600. Alternatively: Isocitrate + NADP+ <=> 2-Oxoglutarate + CO2 + NADPH + H+ (R00267, EC 1.1.1.42). Catalysed by isocitrate dehydrogenase: DM194_06565, DM194_06600.

Proline biosynthesis, glutamate => proline (module M00015, complete in this genome):
(1) L-Glutamate => L-Glutamyl 5-phosphate. ATP + L-Glutamate <=> ADP + L-Glutamyl 5-phosphate (R00239, EC 2.7.2.11). Catalysed by glutamate 5-kinase: DM194_08905.
(2) L-Glutamyl 5-phosphate => L-Glutamate 5-semialdehyde. L-Glutamate 5-semialdehyde + Orthophosphate + NADP+ <=> L-Glutamyl 5-phosphate + NADPH + H+ (R03313, EC 1.2.1.41). Catalysed by glutamate-5-semialdehyde dehydrogenase: DM194_08955.
(3) L-Glutamate 5-semialdehyde => (S)-1-Pyrroline-5-carboxylate. L-Glutamate 5-semialdehyde <=> (S)-1-Pyrroline-5-carboxylate + H2O (R03314). Non-enzymatic.
(4) (S)-1-Pyrroline-5-carboxylate => L-Proline. L-Proline + NADP+ <=> (S)-1-Pyrroline-5-carboxylate + NADPH + H+ (R01251, EC 1.5.1.2). Catalysed by pyrroline-5-carboxylate reductase: DM194_05425.

Arginine biosynthesis, ornithine => arginine (module M00844, complete in this genome):
(1) Carbamoyl phosphate + L-Ornithine => L-Citrulline. Carbamoyl phosphate + L-Ornithine <=> Orthophosphate + L-Citrulline (R01398, EC 2.1.3.3). Catalysed by ornithine carbamoyltransferase: argF (DM194_00665).
(2) L-Citrulline + L-Aspartate => N-(L-Arginino)succinate. ATP + L-Citrulline + L-Aspartate <=> AMP + Diphosphate + N-(L-Arginino)succinate (R01954, EC 6.3.4.5). Catalysed by argininosuccinate synthase: DM194_10590.
(3) N-(L-Arginino)succinate => L-Arginine + Fumarate. N-(L-Arginino)succinate <=> Fumarate + L-Arginine (R01086, EC 4.3.2.1). Catalysed by argininosuccinate lyase: argH (DM194_14975), argH (DM194_24245).

Cysteine biosynthesis, serine => cysteine (module M00021, complete in this genome):
(1) L-Serine => O-Acetyl-L-serine. L-Serine + Acetyl-CoA <=> O-Acetyl-L-serine + CoA (R00586, EC 2.3.1.30). Catalysed by serine O-acetyltransferase: cysE (DM194_01950), cysE (DM194_07575), DM194_13760, cysE (DM194_23175).
(2) O-Acetyl-L-serine + Hydrogen sulfide => L-Cysteine. O-Acetyl-L-serine + Hydrogen sulfide <=> L-Cysteine + Acetate (R00897, EC 2.5.1.47). Catalysed by cysteine synthase: DM194_03890, DM194_06120, cysK (DM194_10185).

Tyrosine biosynthesis, chorismate => HPP => tyrosine (module M00025, partly present):
(1) Chorismate => Prephenate. Reaction R01715 (pheA), as in step 1 of module M00024.
(2) Prephenate => 3-(4-Hydroxyphenyl)pyruvate. Prephenate + NAD+ <=> 3-(4-Hydroxyphenyl)pyruvate + CO2 + NADH + H+ (R01728, EC 1.3.1.12). Catalysed by cyclohexadieny/prephenate dehydrogenase: DM194_23360.
(3) 3-(4-Hydroxyphenyl)pyruvate => L-Tyrosine. L-Tyrosine + 2-Oxoglutarate <=> 3-(4-Hydroxyphenyl)pyruvate + L-Glutamate (R00734, EC 2.6.1.1, 2.6.1.57, 2.6.1.9). Catalysed by aspartate aminotransferase: DM194_10710; histidinol-phosphate aminotransferase: DM194_06150, DM194_16250; aromatic-amino-acid transaminase: DM194_16830.

Isoleucine biosynthesis, pyruvate => 2-oxobutanoate (module M00535, partly present):
(1) Pyruvate => (R)-2-Methylmalate. Reaction R07399. No gene is listed for this step.
(2) (R)-2-Methylmalate => 2-Methylmaleate. (R)-2-Methylmalate <=> 2-Methylmaleate + H2O (R03896, EC 4.2.1.35). Catalysed by 3-isopropylmalate/(R)-2-methylmalate dehydratase large subunit: leuC (DM194_09225), leuC (DM194_15685), DM194_19900; 3-isopropylmalate/(R)-2-methylmalate dehydratase small subunit: leuD (DM194_02640), leuD (DM194_15680), DM194_19895.
(3) 2-Methylmaleate => D-erythro-3-Methylmalate. 2-Methylmaleate + H2O <=> D-erythro-3-Methylmalate (R03898, EC 4.2.1.35). Catalysed by 3-isopropylmalate/(R)-2-methylmalate dehydratase large subunit: leuC, DM194_19900; 3-isopropylmalate/(R)-2-methylmalate dehydratase small subunit: leuD, DM194_19895.
(4) D-erythro-3-Methylmalate => 2-Oxobutanoate. 2-Oxobutanoate + CO2 + NADH + H+ <=> D-erythro-3-Methylmalate + NAD+ (R00994, EC 1.1.1.85). Catalysed by 3-isopropylmalate dehydrogenase: leuB (DM194_02645).

Further reactions:
- N-Acetyl-L-citrulline => L-Citrulline. N-Acetyl-L-citrulline + H2O <=> Acetate + L-Citrulline (R09107, EC 3.5.1.16). Catalysed by acetylornithine deacetylase: DM194_17860, argE.
- L-Threonine => 2-Oxobutanoate. L-Threonine <=> 2-Oxobutanoate + Ammonia (R00996, EC 4.3.1.19). Catalysed by threonine dehydratase: DM194_16720, DM194_24435.
- L-Methionine => S-Adenosyl-L-methionine. Orthophosphate + Diphosphate + S-Adenosyl-L-methionine <=> ATP + L-Methionine + H2O (R00177, EC 2.5.1.6). Catalysed by S-adenosylmethionine synthetase: DM194_11925.
- O-Phospho-L-homoserine => L-Threonine. O-Phospho-L-homoserine + H2O <=> L-Threonine + Orthophosphate (R01466, EC 4.2.3.1). Catalysed by threonine synthase: DM194_02930, DM194_22175.
- D-Fructose 6-phosphate <=> D-Fructose 1,6-bisphosphate. ATP + D-Fructose 6-phosphate <=> ADP + D-Fructose 1,6-bisphosphate (R00756, EC 2.7.1.11). Catalysed by ATP-dependent phosphofructokinase / diphosphate-dependent phosphofructokinase: DM194_05495.
- D-Fructose 1,6-bisphosphate <=> D-Glyceraldehyde 3-phosphate. D-Fructose 1,6-bisphosphate <=> Glycerone phosphate + D-Glyceraldehyde 3-phosphate (R01068, EC 4.1.2.13). Catalysed by fructose-bisphosphate aldolase, class I: DM194_02990.
- L-Arogenate => L-Phenylalanine. L-Arogenate <=> L-Phenylalanine + H2O + CO2 (R00691, EC 4.2.1.51). Catalysed by prephenate dehydratase: DM194_00740; chorismate mutase / prephenate dehydratase: pheA.
- D-Ribose 5-phosphate => 5-Phospho-alpha-D-ribose 1-diphosphate. ATP + D-Ribose 5-phosphate <=> AMP + 5-Phospho-alpha-D-ribose 1-diphosphate (R01049, EC 2.7.6.1). Catalysed by ribose-phosphate pyrophosphokinase: DM194_08420, DM194_25035.
- 3-Methyl-2-oxobutanoic acid => alpha-Isopropylmalate. alpha-Isopropylmalate + CoA <=> Acetyl-CoA + 3-Methyl-2-oxobutanoic acid + H2O (R01213, EC 2.3.3.13). Catalysed by 2-isopropylmalate synthase: leuA (DM194_08395), DM194_09300.
- alpha-Isopropylmalate => (2R,3S)-3-Isopropylmalate. (2R,3S)-3-Isopropylmalate <=> alpha-Isopropylmalate (R10170, EC 4.2.1.33). Catalysed by 3-isopropylmalate/(R)-2-methylmalate dehydratase large subunit: leuC, DM194_19900; 3-isopropylmalate/(R)-2-methylmalate dehydratase small subunit: leuD, DM194_19895.
- (2R,3S)-3-Isopropylmalate => 4-Methyl-2-oxopentanoate. (2R,3S)-3-Isopropylmalate + NAD+ <=> 4-Methyl-2-oxopentanoate + CO2 + NADH + H+ (R10052, EC 1.1.1.85). Catalysed by 3-isopropylmalate dehydrogenase: leuB.
- L-Aspartate <=> Oxaloacetate. L-Aspartate + 2-Oxoglutarate <=> Oxaloacetate + L-Glutamate (R00355, EC 2.6.1.1). Catalysed by aspartate aminotransferase: DM194_10710.
- L-Aspartate => L-Asparagine. ATP + L-Aspartate + L-Glutamine + H2O <=> AMP + Diphosphate + L-Asparagine + L-Glutamate (R00578, EC 6.3.5.4). Catalysed by asparagine synthase (glutamine-hydrolysing): asnB (DM194_13810), asnB (DM194_14095), DM194_20390, asnB (DM194_26910).
- L-Glutamate => L-Glutamine. ATP + L-Glutamate + Ammonia <=> ADP + Orthophosphate + L-Glutamine (R00253, EC 6.3.1.2). Catalysed by glutamine synthetase: glnA (DM194_07130), DM194_17635.
- L-Glutamine => L-Glutamate. 2 L-Glutamate + NADP+ <=> L-Glutamine + 2-Oxoglutarate + NADPH + H+ (R00114, EC 1.4.1.13). Catalysed by glutamate synthase (NADPH) large chain: DM194_11095; glutamate synthase (NADPH) small chain: DM194_11090.
- L-Threonine <=> Glycine. L-Threonine <=> Glycine + Acetaldehyde (R00751, EC 4.1.2.48). Catalysed by threonine aldolase: DM194_23605.
- Glycine <=> L-Serine. 5,10-Methylenetetrahydrofolate + Glycine + H2O <=> Tetrahydrofolate + L-Serine (R00945, EC 2.1.2.1). Catalysed by glycine hydroxymethyltransferase: glyA (DM194_03225).
- L-Serine => Pyruvate. L-Serine <=> Pyruvate + Ammonia (R00220, EC 4.3.1.17, 4.3.1.19). Catalysed by L-serine dehydratase: DM194_20865; threonine dehydratase: DM194_16720, DM194_24435.
- L-Ornithine => L-Proline. L-Ornithine <=> L-Proline + Ammonia (R00671, EC 4.3.1.12). Catalysed by ornithine cyclodeaminase: DM194_19800.
- (S)-1-Pyrroline-5-carboxylate => L-Proline. L-Proline + NAD+ <=> (S)-1-Pyrroline-5-carboxylate + NADH + H+ (R01248, EC 1.5.1.2). Catalysed by pyrroline-5-carboxylate reductase: DM194_05425.
- O-Phospho-L-serine => L-Cysteine. O-Phospho-L-serine + Hydrogen sulfide <=> L-Cysteine + Orthophosphate (R07274, EC 2.5.1.47). Catalysed by cysteine synthase: DM194_03890, DM194_06120, cysK.
- L-Histidinol => L-Histidine. L-Histidinol + 2 NAD+ + H2O <=> L-Histidine + 2 NADH + 2 H+ (R01158, EC 1.1.1.23). Catalysed by histidinol dehydrogenase: hisD.
- L-Leucine <=> 4-Methyl-2-oxopentanoate. L-Leucine + 2-Oxoglutarate <=> 4-Methyl-2-oxopentanoate + L-Glutamate (R01090, EC 2.6.1.42). Catalysed by branched-chain amino acid aminotransferase: DM194_10780, DM194_18120.

Modules complete in this genome:
- Valine/isoleucine biosynthesis, pyruvate => valine / 2-oxobutanoate => isoleucine (M00019)
- Serine biosynthesis, glycerate-3P => serine (M00020)
- Cysteine biosynthesis, serine => cysteine (M00021)
- Shikimate pathway, phosphoenolpyruvate + erythrose-4P => chorismate (M00022)
- Tryptophan biosynthesis, chorismate => tryptophan (M00023)
- Phenylalanine biosynthesis, chorismate => phenylpyruvate => phenylalanine (M00024)
- Histidine biosynthesis, PRPP => histidine (M00026)
- Ornithine biosynthesis, glutamate => ornithine (M00028)
- Tyrosine biosynthesis, chorismate => arogenate => tyrosine (M00040)
- Citrate cycle, first carbon oxidation, oxaloacetate => 2-oxoglutarate (M00010)
- Glycolysis, core module involving three-carbon compounds (M00002)
- PRPP biosynthesis, ribose-5P => PRPP (M00005)
- Pentose phosphate pathway, non-oxidative phase, fructose-6P => ribose-5P (M00007)
- Proline biosynthesis, glutamate => proline (M00015)
- Lysine biosynthesis, succinyl-DAP pathway, aspartate => lysine (M00016)
- Methionine biosynthesis, aspartate => homoserine => methionine (M00017)
- Threonine biosynthesis, aspartate => homoserine => threonine (M00018)
- Isoleucine biosynthesis, threonine => 2-oxobutanoate => isoleucine (M00570)
- Leucine biosynthesis, 2-oxoisovalerate => 2-oxoisocaproate (M00432)
- Arginine biosynthesis, ornithine => arginine (M00844)
